bin_197 (David-Lee86/min-com-choc): bis(guanylyl molybdopterin) cofactor sulfurylation
Organism: an organism or community that the file does not name
3 reactions and 1 gene.

reaction | equation | compartment | EC | gene rule | PMID
RXN-21562 | bis(guanylyl molybdopterin) cofactor + a bis(guanylyl molybdopterin) cofactor chaperone → a [bis(guanylyl molybdopterin) cofactor chaperone]-bis(guanylyl molybdopterin) cofactor | cytosol | - | - | -
RXN-21550 | a [bis(guanylyl molybdopterin) cofactor chaperone]-bis(guanylyl molybdopterin) cofactor + a [bis(guanylyl molybdopterin) cofactor chaperone]-S-sulfanyl-L-cysteine + a reduced two electron carrier → a [bis(guanylyl molybdopterin) cofactor chaperone]-L-cysteine + sulfo-bis(guanylyl molybdopterin) cofactor + H2O + an oxidized electron carrier | cytosol | - | - | -
RXN-21566: IscS | L-cysteine + a [bis(guanylyl molybdopterin) cofactor chaperone]-L-cysteine → L-alanine + a [bis(guanylyl molybdopterin) cofactor chaperone]-S-sulfanyl-L-cysteine | cytosol | - | bin_197_contig6_83230_84414_- | -